One subsystem of AGORA2 Lactobacillus helveticus DPC 4571, a genome-scale metabolic model of Lactobacillus helveticus DPC 4571, version 2.01: 7 reactions and 5 genes.
Reactions are grouped by the subsystem they have in other AGORA2 strains.

- D-Erythrose 4-phosphate + H2O + NAD+ ⇌ 4-Phospho-D-erythronate + 2 H+ + NADH in the cytoplasm. Erythrose 4-phosphate dehydrogenase (EC 1.2.1.72), encoded by 405566.6.772.peg.
- 4-Phospho-D-erythronate + NAD+ ⇌ H+ + NADH + 2-Oxo-3-hydroxy-4-phosphobutanoate in the cytoplasm. Erythronate 4-phosphate (4per) dehydrogenase (EC 1.1.1.290), encoded by 405566.6.52_4.peg.
- L-glutamate + 2-Oxo-3-hydroxy-4-phosphobutanoate ⇌ 2-Oxoglutarate + O-Phospho-4-hydroxy-L-threonine in the cytoplasm. O-Phospho-4-hydroxy-L-threonine:2-oxoglutarate aminotransferase (EC 2.6.1.52), encoded by 405566.6.51.peg.
- ATP + Pyridoxamine → ADP + H+ + Pyridoxamine 5-phosphate in the cytoplasm. Pyridoxamine Kinase (EC 2.7.1.35), encoded by 405566.17.peg.1170.
- ATP + Pyridoxine → ADP + H+ + Pyridoxine 5-phosphate in the cytoplasm. Pyridoxine Kinase (EC 2.7.1.35), encoded by 405566.17.peg.1170.
- O2 + Pyridoxine ⇌ Hydrogen peroxide + Pyridoxal in the cytoplasm. Pyridoxine:Oxygen Oxidoreductase (Deaminating) (EC 1.1.3.12), no gene assigned.
- ATP + Pyridoxal → ADP + H+ + Pyridoxal 5-phosphate in the cytoplasm. Pyridoxal Kinase (EC 2.7.1.35), encoded by 405566.6.1155_11.peg.

Genes: 405566.6.772.peg, 405566.6.51.peg, 405566.6.52_4.peg, 405566.17.peg.1170, 405566.6.1155_11.peg

Subsystem: Vitamin B6 metabolism